bin4_IDBA_re-assembly_contigs.fa_assembly.RAST.mdl (vicru93/Community-scale-metabolic-modelling-in-AD): Inorganic Ion Transport and Metabolism
Organism: an organism or community that the file does not name
9 reactions and 25 genes.
The model file names no subsystems; reactions are grouped by the subsystem or pathway that their identifiers have in BiGG, VMH, KEGG or MetaCyc, so a group may be only a fragment of its pathway.

reaction | equation | compartment | EC | gene rule | PMID
Cadmium-translocating P-type ATPase | H2O [cytosol] + ATP [cytosol] + Cd2+ [cytosol] => ADP [cytosol] + Phosphate [cytosol] + H+ [cytosol] + Cd2+ [extracellular space] | several | 3.6.3.46, 3.6.3.3 | bin4_IDBA_re-assembly_contigs.fa_assembly.RAST.CDS.1103 and bin4_IDBA_re-assembly_contigs.fa_assembly.RAST.CDS.396 and bin4_IDBA_re-assembly_contigs.fa_assembly.RAST.CDS.1162 | -
phosphate-transporting ATPase | H2O [cytosol] + ATP [cytosol] + Phosphate [extracellular space] => ADP [cytosol] + 2 Phosphate [cytosol] + H+ [cytosol] | several | 3.6.3.27, 7.3.2.1 | (bin4_IDBA_re-assembly_contigs.fa_assembly.RAST.CDS.1157_mRNA and bin4_IDBA_re-assembly_contigs.fa_assembly.RAST.CDS.1159 and bin4_IDBA_re-assembly_contigs.fa_assembly.RAST.CDS.1160 and bin4_IDBA_re-assembly_contigs.fa_assembly.RAST.CDS.1157 and bin4_IDBA_re-assembly_contigs.fa_assembly.RAST.CDS.1158_mRNA and bin4_IDBA_re-assembly_contigs.fa_assembly.RAST.CDS.1160_mRNA and bin4_IDBA_re-assembly_contigs.fa_assembly.RAST.CDS.1158 and bin4_IDBA_re-assembly_contigs.fa_assembly.RAST.CDS.1159_mRNA) or (bin4_IDBA_re-assembly_contigs.fa_assembly.RAST.CDS.1922 and bin4_IDBA_re-assembly_contigs.fa_assembly.RAST.CDS.2121_mRNA and bin4_IDBA_re-assembly_contigs.fa_assembly.RAST.CDS.2121 and bin4_IDBA_re-assembly_contigs.fa_assembly.RAST.CDS.1922_mRNA and bin4_IDBA_re-assembly_contigs.fa_assembly.RAST.CDS.1389_mRNA and bin4_IDBA_re-assembly_contigs.fa_assembly.RAST.CDS.1389) | -
zinc transport via ABC system | H2O [cytosol] + ATP [cytosol] + Zn2+ [extracellular space] => ADP [cytosol] + Phosphate [cytosol] + Zn2+ [cytosol] + H+ [cytosol] | several | 3.A.1.15.-, 7.2.2.s | bin4_IDBA_re-assembly_contigs.fa_assembly.RAST.CDS.1318_mRNA and bin4_IDBA_re-assembly_contigs.fa_assembly.RAST.CDS.1317_mRNA and bin4_IDBA_re-assembly_contigs.fa_assembly.RAST.CDS.1317 and bin4_IDBA_re-assembly_contigs.fa_assembly.RAST.CDS.1318 and bin4_IDBA_re-assembly_contigs.fa_assembly.RAST.CDS.1319 and bin4_IDBA_re-assembly_contigs.fa_assembly.RAST.CDS.1319_mRNA | -
Copper-transporting ATPase | H2O [cytosol] + ATP [cytosol] + Cu2+ [cytosol] => ADP [cytosol] + Phosphate [cytosol] + Cu2+ [extracellular space] + H+ [cytosol] | several | 3.6.3.-, 3.6.3.4 | bin4_IDBA_re-assembly_contigs.fa_assembly.RAST.CDS.1103 and bin4_IDBA_re-assembly_contigs.fa_assembly.RAST.CDS.396 and bin4_IDBA_re-assembly_contigs.fa_assembly.RAST.CDS.1162 | -
Inorganic phosphate transporter | Phosphate [cytosol] + H+ [cytosol] => Phosphate [extracellular space] + H+ [extracellular space] | several | 2.A.20.-.- | bin4_IDBA_re-assembly_contigs.fa_assembly.RAST.CDS.1304_mRNA and bin4_IDBA_re-assembly_contigs.fa_assembly.RAST.CDS.1304 | -
Mercury (Hg+2) ABC transporter (periplasm) | H2O [cytosol] + ATP [cytosol] + Hg2+ [cytosol] => ADP [cytosol] + Phosphate [cytosol] + H+ [cytosol] + Hg2+ [extracellular space] | several | - | bin4_IDBA_re-assembly_contigs.fa_assembly.RAST.CDS.1103 and bin4_IDBA_re-assembly_contigs.fa_assembly.RAST.CDS.396 and bin4_IDBA_re-assembly_contigs.fa_assembly.RAST.CDS.1162 | -
enterobactin Fe(III) binding (spontaneous) | Enterobactin + fe3 <=> Fe-enterochlin | extracellular space | - | - | -
potassium irreversible transport via proton symporter | H+ [extracellular space] + K+ [extracellular space] => H+ [cytosol] + K+ [cytosol] | several | 2.A.37.-.- | - | -
Chloride/proton antiport | H+ [cytosol] + 2 Cl- [extracellular space] => H+ [extracellular space] + 2 Cl- [cytosol] | several | - | - | -